One subsystem of Model Exported from COBRA Toolbox (emilpaulitz/PCM), a genome-scale metabolic model of Arabidopsis thaliana: 5 reactions and 15 genes.

1. Phosphoglucomutase, EC 5.4.2.2
   beta-D-glucose 6-phosphate <=> Glucose 1-phosphate  (chloroplast)
   Genes: H0E87_021883 or H0E87_025406 or lcl_JACEGQ020000008.1_prot_KAH8500608.1_1028 or lcl_JACEGQ020000008.1_prot_KAH8500609.1_1029 or lcl_JACEGQ020000010.1_prot_KAH8495999.1_1091 or lcl_JACEGQ020000012.1_prot_KAH8492490.1_157 or lcl_JACEGQ020000015.1_prot_KAH8486384.1_194
   KEGG R08639; MetaNetX MNXR145962

2. G1P adenylyltransferase, EC 2.7.7.27
   Adenosine 5-triphosphate + H+, proton + Glucose 1-phosphate => Diphosphate, Pyrophosphate + ADP-Glucose  (chloroplast)
   Genes: (APS2 [At1g05610] and APL2 [At1g27680]) or (APS2 [At1g05610] and APL4 [At2g21590]) or (APS2 [At1g05610] and APL3 [At4g39210]) or (APS2 [At1g05610] and APL1 [At5g19220]) or (APL2 [At1g27680] and lcl_JACEGQ020000014.1_prot_KAH8489710.1_1929) or (APL4 [At2g21590] and lcl_JACEGQ020000014.1_prot_KAH8489710.1_1929) or (APL3 [At4g39210] and lcl_JACEGQ020000014.1_prot_KAH8489710.1_1929) or (APL1 [At5g19220] and lcl_JACEGQ020000014.1_prot_KAH8489710.1_1929)
   Rhea 12120, 12121; KEGG R00948; MetaNetX MNXR145051

3. starch synthase, EC 2.4.1.21
   H2O, water + ADP-Glucose => Adenosine 5-diphosphate + H+, proton + Starch, X+1 glucose units  (chloroplast)
   Genes: H0E87_000813 or H0E87_009389
   KEGG R06049

4. starch synthase, EC 2.4.1.21
   ADP-Glucose + Starch, X+1 glucose units => Adenosine 5-diphosphate + H+, proton + Starch, X+2 glucose units  (chloroplast)
   Genes: H0E87_000813 or H0E87_009389
   KEGG R06049

5. starch synthase, EC 2.4.1.21
   ADP-Glucose + Starch, X+2 glucose units => Adenosine 5-diphosphate + H+, proton + Starch, X+3 glucose units  (chloroplast)
   Genes: H0E87_000813 or H0E87_009389
   KEGG R06049

Genes: H0E87_021883, H0E87_025406, lcl_JACEGQ020000008.1_prot_KAH8500608.1_1028, lcl_JACEGQ020000008.1_prot_KAH8500609.1_1029, lcl_JACEGQ020000010.1_prot_KAH8495999.1_1091, lcl_JACEGQ020000012.1_prot_KAH8492490.1_157, lcl_JACEGQ020000015.1_prot_KAH8486384.1_194, APS2, APL2, APL4, APL3, APL1, lcl_JACEGQ020000014.1_prot_KAH8489710.1_1929, H0E87_000813, H0E87_009389

Subsystem: starch synthesis